One subsystem of AGORA2 Salmonella enterica subsp enterica serovar Hadar str 2012K 0272, a genome-scale metabolic model of Salmonella enterica subsp enterica serovar Hadar str 2012K 0272, version 2.01: 22 reactions and 26 genes.

1. 2-oxodipate:lipoamide 2-oxidoreductase(decarboxylating and acceptor-succinylating)
   2-oxoadipate(2-) + Coenzyme A + Nicotinamide adenine dinucleotide -> Carbon dioxide + glutaryl-CoA(5-) + Nicotinamide adenine dinucleotide - reduced  (cytosol)
   Genes: WP_000972959.1

2. Lysine biosynthesis AAA pathway 2/AcetylCoA to Lysine
   N2-Acetyl-L-aminoadipyl-delta-phosphate + Nicotinamide adenine dinucleotide phosphate - reduced -> N2-Acetyl-L-aminoadipate semialdehyde + Nicotinamide adenine dinucleotide phosphate + hydrogenphosphate  (cytosol)
   Genes: WP_000799940.1 or WP_001289141.1 or L092_RS0121890

3. N2-(D-1-carboxylethyl)-L-lysine:NADP+ oxidoreductase (L-lysine-forming)
   Water + Lysopine + Nicotinamide adenine dinucleotide phosphate <-> proton + L-lysine + Nicotinamide adenine dinucleotide phosphate - reduced + Pyruvate  (cytosol)
   Genes: L092_RS0111450 or WP_000412193.1

4. Lysine 2,3-aminomutase (EC 5.4.3.2)
   L-lysine <-> (3S)-3,6-Diaminohexanoate  (cytosol)
   Genes: L092_RS0104985

5. lysine decarboxylase, EC 4.1.1.18
   proton + L-lysine -> 1,5-Diaminopentane + Carbon dioxide  (cytosol)
   Genes: (WP_000978690.1 or WP_001278575.1) or L092_RS0117895 or L092_RS0116380

6. Cadaverine aminotranferase
   1,5-Diaminopentane + 2-Oxoglutarate -> L-glutamate + Water + proton + Piperideine  (cytosol)

7. 5-aminopentanoate:2-oxoglutarate aminotransferase, EC 2.6.1.48
   5-Aminopentanoate + 2-Oxoglutarate <-> L-glutamate + 5-Oxopentanoate  (cytosol)

8. succinyldiaminopimelate transaminase, EC 2.6.1.17
   2-Oxoglutarate + N-Succinyl-LL-2,6-diaminoheptanedioate <-> L-glutamate + N-Succinyl-2-L-amino-6-oxoheptanedioate  (cytosol)
   Genes: 1328328.3.2916_8.peg

9. glutarate-semialdehyde:NAD+ oxidoreductase, EC 1.2.1.20
   Water + Nicotinamide adenine dinucleotide + 5-Oxopentanoate <-> Glutarate + 2 proton + Nicotinamide adenine dinucleotide - reduced  (cytosol)

10. glutaryl-CoA synthetase, EC 6.2.1.6
   ATP + Coenzyme A + Glutarate -> ADP + glutaryl-CoA(5-) + hydrogenphosphate  (cytosol)

11. Piperideine dehydrogenase, EC 1.5.1
   2 Water + Nicotinamide adenine dinucleotide + Piperideine -> 5-Aminopentanoate + proton + Nicotinamide adenine dinucleotide - reduced  (cytosol)

12. Lysine racemase
   L-lysine <-> D-lysine  (cytosol)
   Genes: L092_RS0108695 or L092_RS0117180

13. D-2,6-Diaminohexanoic acid 5,6-aminomutase
   D-lysine <-> 2,5-Diaminohexanoate  (cytosol)
   Genes: WP_000045266.1

14. 4-hydroxy-tetrahydrodipicolinate synthase
   L-Aspartate 4-semialdehyde + Pyruvate <-> 4-hydroxy-tetrahydrodipicolinate + Water + proton  (cytosol)
   Genes: 1328328.3.3341.peg

15. 4-hydroxy-tetrahydrodipicolinate reductase
   4-hydroxy-tetrahydrodipicolinate + proton + Nicotinamide adenine dinucleotide - reduced <-> Water + Nicotinamide adenine dinucleotide + 2,3,4,5-Tetrahydrodipicolinate  (cytosol)
   Genes: 1328328.3.4053.peg

16. tetrahydrodipicolinate succinylase, EC 2.3.1.117
   Water + Succinyl-CoA + 2,3,4,5-Tetrahydrodipicolinate -> Coenzyme A + N-Succinyl-2-L-amino-6-oxoheptanedioate  (cytosol)
   Genes: 1328328.3.3273.peg

17. N-acetyl-L,L-diaminopimelate deacetylase, EC 3.5.1.47
   Water + N6-Acetyl-LL-2,6-diaminoheptanedioate <-> LL-2,6-Diaminoheptanedioate + Acetate  (cytosol)
   Genes: 1328328.3.1709_17.peg

18. diaminopimelate epimerase, EC 5.1.1.7
   LL-2,6-Diaminoheptanedioate <-> meso-2,6-Diaminoheptanedioate  (cytosol)
   Genes: WP_001160671.1 or L092_RS0108515

19. diaminopimelate decarboxylase, EC 4.1.1.20
   meso-2,6-Diaminoheptanedioate + proton -> Carbon dioxide + L-lysine  (cytosol)
   Genes: 1328328.3.1720_22.peg or 1328328.3.2474_21.peg or 1328328.3.3485_21.peg

20. HMR 6975, EC 2.1.1.43
   S-Adenosyl-L-methionine + Peptidyl-L-lysine -> Protein N6-Methyl-L-Lysine + S-Adenosyl-L-homocysteine  (cytosol)
   Genes: L092_RS0117755

21. S-Adenosyl-L-Methionine:Cytochrome-C-L-Lysine N6-Methyltransferase, EC 2.1.1.43
   Protein N6-Methyl-L-Lysine + S-Adenosyl-L-methionine -> Protein N6,N6-dimethyl-L-lysine + S-Adenosyl-L-homocysteine  (cytosol)
   Genes: L092_RS0117755

22. succinyl-diaminopimelate desuccinylase, EC 3.5.1.18
   Water + N-Succinyl-LL-2,6-diaminoheptanedioate -> LL-2,6-Diaminoheptanedioate + Succinate  (cytosol)
   Genes: 1328328.3.3347.peg

Subsystem: Lysine metabolism